2702.479 (emmamglass/bacterialvaginosis_interactions): Exchange and demand reactions
Organism: Gardnerella vaginalis
77 reactions.

Boundary reactions, extracellular, both ways: Verbascose; 5-Methyltetrahydrofolate; Mn2+; Selenate; fructoselysine; Selenite; Na+; Dethiobiotin; Cl-; TPP; 3MOP; Tetrathionate; Oxaloacetate; Ca2+; Sulfate; Farnesylfarnesylgeraniol; 3-Methyl-2-oxobutanoate; Quinolinate; Acetyl-ACP; UDP-N-acetylglucosamine; Malonyl-CoA; FADH2; L-met-L-ala; Ala-Ala; dAMP; L-ala-L-leu; fe3; L-Prolinylglycine; L-ala-L-gln; L-alanine-D-glutamate-meso-2,6-diaminoheptanedioate-D-alanine; Tetradecenoyl-CoA; tetracosanoate; L-Malate; Sphinganine 1-phosphate; Farnesyldiphosphate; Catechol; hexadecanoyl-acp; Citrate; L-ala-L-his; K+; Co3+; Mg; Selenocysteine; Trithionate; H+; Nitrate; Menaquinol 8; Sulfite; methymenaquinol 7; H2O; Cytochrome c3+; Ubiquinol-8; Nitrite; L-Alanine; L-Arginine; L-Asparagine; L-Aspartate; L-Cysteine; L-Glutamine; L-Glutamate; Glycine; L-Histidine; L-Isoleucine; L-Leucine; L-Lysine; L-Methionine; L-Phenylalanine; L-Proline; L-Serine; L-Threonine; L-Tryptophan; L-Tyrosine; L-Valine; D-Glucose; Co2+; Fe2+.
Boundary reactions, cytosol, leaves the system: Biomass.